Evidenced-Zma-Model_SEED_model (cropsinsilico/tissue-specific-FBA-models): Steroid biosynthesis
Organism: Zea mays
21 reactions and 39 genes.
The model file names no subsystems; reactions are grouped by the subsystem or pathway that their identifiers have in BiGG, VMH, KEGG or MetaCyc, so a group may be only a fragment of its pathway.

- 2 Farnesyldiphosphate -> PPi + Presqualene diphosphate + H+ in the cytosol_0. Farnesyl-diphosphate:farnesyl-diphosphate farnesyltransferase (EC 2.5.1.21), encoded by GRMZM2G029396_T01.CDS or GRMZM2G029396_T02.CDS or GRMZM2G108225_T02.CDS or GRMZM2G108225_T01.CDS.
- NADPH + Presqualene diphosphate -> PPi + NADP + Supraene in the cytosol_0. presqualene-diphosphate diphosphate-lyase reducing squalene-forming (EC 2.5.1.21), encoded by GRMZM2G029396_T01.CDS or GRMZM2G029396_T02.CDS or GRMZM2G108225_T02.CDS or GRMZM2G108225_T01.CDS.
- NADPH + H+ + O2 + Supraene -> NADP + H2O + Squalene 2,3-oxide in the cytosol_0. squalene NADPH oxygen oxidoreductase 2 3-epoxidizing (EC 1.14.13.132), encoded by GRMZM2G105787_T02.CDS or GRMZM2G091456_T04.CDS or GRMZM2G091456_T01.CDS or GRMZM2G091456_T03.CDS or GRMZM2G091456_T02.CDS or GRMZM2G105787_T01.CDS.
- Squalene 2,3-oxide <-> Cycloartenol in the cytosol_0. (S)-2,3-Epoxysqualene mutase (cyclizing, cycloartenol-forming) (EC 5.4.99.8), encoded by GRMZM2G390429_T01.CDS or GRMZM2G023798_T01.CDS or GRMZM2G023798_T02.CDS or GRMZM2G065494_T01.CDS or GRMZM2G341010_T01.CDS.
- Cycloartenol + S-Adenosyl-L-methionine -> S-Adenosyl-homocysteine + 24-Methylenecycloartanol + H+ in the cytosol_0. rxn07312 (EC 2.1.1.41), encoded by GRMZM2G075701_T01.CDS or GRMZM2G126682_T01.CDS or GRMZM2G122810_T03.CDS or GRMZM2G122810_T02.CDS or GRMZM2G122810_T05.CDS or GRMZM2G122810_T01.CDS or GRMZM2G122810_T04.CDS.
- 2 Farnesyldiphosphate <-> PPi + Presqualene diphosphate + H+ in the endoplasmic_Reticulum_0. presqualene diphosphate r0 (EC 2.5.1.-), encoded by GRMZM2G029396_T01.CDS or GRMZM2G029396_T02.CDS or GRMZM2G108225_T02.CDS or GRMZM2G108225_T01.CDS.
- NADPH + Presqualene diphosphate <-> PPi + NADP + Supraene in the endoplasmic_Reticulum_0. farnesyltransferase_r0 (EC 1.3.1.96, 2.5.1.21), encoded by GRMZM2G029396_T01.CDS or GRMZM2G029396_T02.CDS or GRMZM2G108225_T02.CDS or GRMZM2G108225_T01.CDS.
- Cycloeucalenol <-> Obtusifoliol in the cytosol_0. Cycloeucalenol lyase (cyclopropane-decyclizing) (EC 5.5.1.9), encoded by GRMZM2G053397_T02.CDS or GRMZM2G053397_T01.CDS or GRMZM2G053397_T03.CDS.
- 3 NADPH + 2 H+ + 3 O2 + Obtusifoliol -> Formate + 3 NADP + 4 H2O + delta8,14 -Sterol in the cytosol_0. sterol,NADPH:oxygen oxidoreductase (14-methyl cleaving) (EC 1.14.13.70), encoded by GRMZM5G899349_T02.CDS or GRMZM2G068465_T02.CDS or GRMZM5G899349_T01.CDS or GRMZM2G181456_T01.CDS or GRMZM2G068465_T01.CDS.
- NADPH + H+ + delta8,14 -Sterol <-> 4alpha-Methylfecosterol + NADP in the cytosol_0. rxn07314 (EC 1.3.1.70), encoded by GRMZM2G473533_T02.CDS or GRMZM2G473533_T06.CDS or GRMZM2G473533_T01.CDS or GRMZM2G473533_T04.CDS or GRMZM2G473533_T07.CDS or GRMZM2G473533_T05.CDS or GRMZM2G473533_T03.CDS.
- 4alpha-Methylfecosterol -> 24-Methylene lophenol in the cytosol_0. rxn07315 (EC 5.3.3.5), encoded by GRMZM2G003853_T01.CDS or GRMZM2G003853_T02.CDS.
- 24-Methylene lophenol + S-Adenosyl-L-methionine -> S-Adenosyl-homocysteine + 24-Ethylidene lophenol + H+ in the cytosol_0. S-adenosyl-L-methionine:24-methylenelophenol C-methyltransferase (EC 2.1.1.143), encoded by GRMZM2G075701_T01.CDS or GRMZM2G126682_T01.CDS.
- 3 NADPH + 2 H+ + 3 O2 + Obtusifoliol -> Formate + 3 NADP + 4 H2O + delta8,14 -Sterol in the endoplasmic_Reticulum_0. sterol 14-demethylase r0 (EC 1.14.13.70), encoded by GRMZM5G899349_T02.CDS or GRMZM2G068465_T02.CDS or GRMZM5G899349_T01.CDS or GRMZM2G181456_T01.CDS or GRMZM2G068465_T01.CDS.
- Cycloartenol + S-Adenosyl-L-methionine -> S-Adenosyl-homocysteine + 24-Methylenecycloartanol + H+ in the endoplasmic_Reticulum_0. R07481 (EC 2.1.1.41), encoded by GRMZM2G075701_T01.CDS or GRMZM2G126682_T01.CDS.
- 4alpha-Methylfecosterol -> 24-Methylene lophenol in the endoplasmic_Reticulum_0. R07484 (EC 5.3.3.5), encoded by GRMZM2G003853_T01.CDS or GRMZM2G003853_T02.CDS.
- 24-Methylene lophenol + S-Adenosyl-L-methionine -> S-Adenosyl-homocysteine + 24-Ethylidene lophenol + H+ in the endoplasmic_Reticulum_0. 24-methylenesterol C-methyltransferase r0 (EC 2.1.1.143), encoded by GRMZM2G075701_T01.CDS or GRMZM2G126682_T01.CDS.
- NADP + Sitosterol -> NADPH + H+ + delta5-Avenasterol in the cytosol_0. rxn07319 (EC 1.3.1.72), encoded by unknown gene.
- NADPH + H+ + delta5-Avenasterol -> NADP + Sitosterol in the endoplasmic_Reticulum_0. -_r0 (EC 1.3.1.72), encoded by unknown gene.
- Zymosterol -> 5alpha-Cholesta-7,24-dien-3beta-ol in the cytosol_0. delta8,24-Cholestadien-3beta-ol delta7-delta8-isomerase (EC 5.3.3.5), encoded by unknown gene.
- Campesterol + NADP -> 24-Methylenecholesterol + NADPH + H+ in the cytosol_0. rxn07324 (EC 1.3.1.72), encoded by unknown gene.
- Campesterol + NADP -> 24-Methylenecholesterol + NADPH + H+ in the endoplasmic_Reticulum_0. R07493 (EC 1.3.1.72), encoded by unknown gene.